One subsystem of AGORA2 Escherichia coli P0305260 12, a genome-scale metabolic model of Escherichia coli P0305260 12, version 2.01: 10 reactions and 12 genes.

1. Alanine Racemase, EC 5.1.1.1
   L-alanine <-> D-alanine  (cytosol)
   Genes: 1116086.3.1194.peg or 1116086.3.4293.peg

2. D-alanine--D-alanine ligase (EC 6.3.2.4)
   2 D-alanine + ATP -> ADP + D-Alanyl-D-alanine + H+ + phosphate  (cytosol)

3. D-Amino acid dehydrogenase, EC 1.4.99.1
   D-alanine + FAD + H2O -> FADH2 + Ammonium + Pyruvate  (cytosol)
   Genes: ECP030526012_RS06070

4. Argininosuccinate Lyase, EC 4.3.2.1
   N(omega)-(L-Arginino)succinate <-> L-arginine + Fumarate  (cytosol)
   Genes: 1116086.3.1155_25.peg or 1116086.3.4209_26.peg

5. Argininosuccinate Synthase, EC 6.3.4.5
   L-aspartate + ATP + L-citrulline -> AMP + N(omega)-(L-Arginino)succinate + H+ + Diphosphate  (cytosol)
   Genes: 1116086.3.3406_23.peg

6. Asparagine Synthase (Glutamine-Hydrolysing), EC 6.3.5.4
   L-aspartate + ATP + L-glutamine + H2O -> AMP + L-asparagine + L-glutamate + H+ + Diphosphate  (cytosol)
   Genes: 1116086.3.641_11.peg

7. L-Asparagine Amidohydrolase / Cyanoamino Acid Metabolism / Nitrogen Metabolism Ec:3.5.1.1 Ec:3.5.1.38
   L-asparagine + H2O -> L-aspartate + Ammonium  (cytosol)
   Genes: 1116086.3.1896_16.peg or 1116086.3.3160_15.peg

8. asparagine synthetase, EC 6.3.1.1
   L-aspartate + ATP + Ammonium -> AMP + L-asparagine + H+ + Diphosphate  (cytosol)
   Genes: 1116086.3.3997.peg

9. L-aspartase, EC 4.3.1.1
   L-aspartate -> Fumarate + Ammonium  (cytosol)
   Genes: ECP030526012_RS22250

10. Aspartate Transaminase, EC 2.6.1.1
   2-Oxoglutarate + L-aspartate <-> L-glutamate + Oxaloacetate  (cytosol)
   Genes: 1116086.3.945.peg

Subsystem: Alanine and aspartate metabolism